MIT1002-GEM (C-CoMP-STC/GEM-mit1002): Phenylalanine, tyrosine and tryptophan biosynthesis
Organism: an organism or community that the file does not name
20 reactions and 18 genes.
The model file names no subsystems; reactions are grouped by the subsystem or pathway that their identifiers have in BiGG, VMH, KEGG or MetaCyc, so a group may be only a fragment of its pathway.

1. ATP:shikimate 3-phosphotransferase (rxn01739_c0), EC 2.7.1.71
   ATP + Shikimate => ADP + H+ + 3-phosphoshikimate  (cytosol)
   Genes: aroK
   Rhea 13124; KEGG R02412; MetaNetX MNXR104379

2. Phosphoenolpyruvate:3-phosphoshikimate 5-O-(1-carboxyvinyl)-transferase (rxn02476_c0), EC 2.5.1.19
   Phosphoenolpyruvate + 3-phosphoshikimate <=> Phosphate + 5-O--1-Carboxyvinyl-3-phosphoshikimate  (cytosol)
   Genes: tyrA or aroA
   Rhea 21259; KEGG R03460; MetaNetX MNXR103226

3. 5-O-(1-Carboxyvinyl)-3-phosphoshikimate phosphate-lyase (chorismate-forming) (rxn01255_c0), EC 4.2.3.5
   5-O--1-Carboxyvinyl-3-phosphoshikimate => Phosphate + Chorismate  (cytosol)
   Genes: aroC
   Rhea 21023, 21021; KEGG R01714; MetaNetX MNXR96709

4. Chorismate pyruvate-lyase (amino-accepting) (rxn00727_c0), EC 4.1.3.27
   L-Glutamine + Chorismate => Pyruvate + L-Glutamate + H+ + Anthranilate  (cytosol)
   Genes: G_WP_049586830.1 and G_WP_049586828.1
   Rhea 21735; KEGG R00986; MetaNetX MNXR95843

5. N-(5-Phospho-D-ribosyl)anthranilate:pyrophosphate phosphoribosyl-transferase (rxn00791_c0), EC 2.4.2.18
   Anthranilate + PRPP => PPi + H+ + N-5-phosphoribosyl-anthranilate  (cytosol)
   Genes: trpD
   Rhea 11771; KEGG R01073; MetaNetX MNXR95842

6. N-(5-Phospho-beta-D-ribosyl)anthranilate ketol-isomerase (rxn02508_c0), EC 5.3.1.24
   N-5-phosphoribosyl-anthranilate <=> 1-(2-carboxyphenylamino)-1-deoxyribulose 5-phosphate  (cytosol)
   Genes: trpCF
   Rhea 21543, 21541; KEGG R03509; MetaNetX MNXR103156

7. 1-(2-Carboxyphenylamino)-1-deoxy-D-ribulose-5-phosphate carboxy-lyase(cyclizing) (rxn02507_c0), EC 4.1.1.48
   H+ + 1-(2-carboxyphenylamino)-1-deoxyribulose 5-phosphate => H2O + CO2 + Indoleglycerol phosphate  (cytosol)
   Genes: trpCF
   Rhea 23477, 23479; KEGG R03508; MetaNetX MNXR100814

8. (1S,2R)-1-C-(indol-3-yl)glycerol 3-phosphate D-glyceraldehyde-3-phosphate-lyase (rxn01682_c0), EC 4.1.2.8, 4.2.1.20
   Indoleglycerol phosphate <=> Glyceraldehyde3-phosphate + indol  (cytosol)
   Genes: trpB and trpA
   Rhea 14084; KEGG R02340; MetaNetX MNXR99889

9. L-serine hydro-lyase (adding indole; L-tryptophan-forming) (rxn00474_c0), EC 4.2.1.20, 4.2.1.122
   L-Serine + indol => H2O + L-Tryptophan  (cytosol)
   Genes: trpB and trpA
   Rhea 26437, 26435; KEGG R00674; MetaNetX MNXR104946

10. Chorismate pyruvatemutase (rxn01256_c0), EC 5.4.99.5
   Chorismate => Prephenate  (cytosol)
   Genes: (pheA and G_WP_049588605.1) or (pheA and tyrA)
   Rhea 13900; KEGG R01715; MetaNetX MNXR96708

11. Prephenate:NAD+ oxidoreductase(decarboxylating) (rxn01268_c0), EC 1.3.1.12
   NAD + Prephenate => NADH + CO2 + p-hydroxyphenylpyruvate  (cytosol)
   Genes: tyrA or aroA
   Rhea 13872, 13870; KEGG R01728; MetaNetX MNXR103121

12. Prephenate:NADP+ oxidoreductase(decarboxylating) (rxn01269_c0), EC 1.3.1.13
   NADP + Prephenate => NADPH + CO2 + p-hydroxyphenylpyruvate  (cytosol)
   Genes: tyrA
   Rhea 21643; KEGG R01730; MetaNetX MNXR103122

13. prephenate hydro-lyase (decarboxylating; phenylpyruvate-forming) (rxn01000_c0), EC 4.2.1.51, 4.2.1.91
   H+ + Prephenate => H2O + CO2 + Phenylpyruvate  (cytosol)
   Genes: (pheA and G_WP_049588605.1) or (pheA and tyrA)
   Rhea 21651; KEGG R01373; MetaNetX MNXR126086, MNXR138717

14. chorismate pyruvate-lyase (amino-accepting; anthranilate-forming) (rxn00726_c0), EC 4.1.3.27
   NH3 + Chorismate => H2O + Pyruvate + H+ + Anthranilate  (cytosol)
   Genes: G_WP_049586830.1 and G_WP_049586828.1
   KEGG R00985; MetaNetX MNXR95844

15. Shikimate:NADP+ 3-oxidoreductase (rxn01740_c0), EC 1.1.1.282, 1.1.1.25
   NADP + Shikimate <=> NADPH + H+ + 3-Dehydroshikimate  (cytosol)
   Genes: aroE or aroE
   Rhea 17740, 17739; KEGG R02413; MetaNetX MNXR104378

16. 3-Dehydroshikimate hydro-lyase (rxn01188_c0), EC 4.2.1.118
   3-Dehydroshikimate => H2O + Protocatechuate  (cytosol)
   Genes: asbF
   Rhea 24849, 24851; KEGG R01627; MetaNetX MNXR97453

17. Phosphoenolpyruvate:D-erythrose-4-phosphate C-(1-carboxyvinyl)transferase (phosphate hydrolysing, 2-carboxy-2-oxoethyl-forming) (rxn01332_c0), EC 4.1.2.15, 2.5.1.54
   H2O + Phosphoenolpyruvate + D-Erythrose4-phosphate => Phosphate + DAHP  (cytosol)
   Genes: G_WP_014948838.1 and G_WP_014978802.1
   Rhea 14720; KEGG R01826; MetaNetX MNXR97218

18. 2-Dehydro-3-deoxy-D-arabino-heptonate 7-phosphate phosphate-lyase (cyclyzing) (rxn02212_c0), EC 4.2.3.4
   DAHP => Phosphate + 5-Dehydroquinate  (cytosol)
   Genes: aroB
   Rhea 21971, 21969; KEGG R03083; MetaNetX MNXR97447

19. 3-Dehydroquinate hydro-lyase (rxn02213_c0), EC 4.2.1.10
   5-Dehydroquinate => H2O + 3-Dehydroshikimate  (cytosol)
   Genes: aroQ
   Rhea 21099; KEGG R03084; MetaNetX MNXR97449

20. L-arogenate:NAD+ oxidoreductase (rxn00525_c0), EC 1.3.1.79, 1.3.1.43
   NAD + Pretyrosine => NADH + CO2 + L-Tyrosine  (cytosol)
   Genes: tyrA
   Rhea 12257; KEGG R00732; MetaNetX MNXR106658

Genes: trpB, trpA, aroK, tyrA, aroA, aroB, G_WP_049586830.1, G_WP_049586828.1, pheA, G_WP_049588605.1, aroE, aroC, asbF, trpCF, trpD, aroQ, G_WP_014948838.1, G_WP_014978802.1